Reduced_model_CF_ZeLa_P4_Bio146 (LewisLabUCSD/iCHO3K): TRANSPORT, EXTRACELLULAR (part 1 of 6)
Organism: an organism or community that the file does not name
855 reactions and 194 genes.

1. Transport of 12-Hydroperoxyeicosa-5, 8, 10, 14-Tetraenoate, by FATP
   atp c10h12n5o13p3 [cytosol] + h2o [cytosol] + 12(S)-HPETE [cytosol] => H+ [cytosol] + phosphate [cytosol] + adp c10h12n5o10p2 [cytosol] + 12(S)-HPETE [extracellular space]
   Genes: Slc27a1 or Slc27a4

2. 2-Hydroxyphenylacetate Proton Symport, Cytosol
   H+ [cytosol] + 2-hydroxyphenylacetate [cytosol] <=> H+ [extracellular space] + 2-hydroxyphenylacetate [extracellular space]
   Genes: Slc16a7 or Slc16a1 or Slc16a3 or Slc16a8 or Slc16a14

3. 3,4-Dihydroxyphenylethyleneglycol transport (diffusion)
   3,4-dihydroxyphenylethyleneglycol [cytosol] <=> 3,4-dihydroxyphenylethyleneglycol [extracellular space]

4. Transport of 3, 4-Dihydroxyphenylethanol via Passive Diffusion
   3,4-dihydroxyphenylethanol [extracellular space] <=> 3,4-dihydroxyphenylethanol [cytosol]

5. 3,4-Dihydroxy-L-phenylalanine transport
   3,4-dihydroxy-l-phenylalanine; L-Dopa [extracellular space] <=> 3,4-dihydroxy-l-phenylalanine; L-Dopa [cytosol]
   Genes: Slc16a10

6. 3MLDA extracellular transport via diffusion
   3-methylimidazoleacetic acid [cytosol] <=> 3-methylimidazoleacetic acid [extracellular space]

7. exit of hydroxy-proline across the basolateral surface of enterocytes
   trans 4 hydroxy l proline c5h9no3 [cytosol] + sodium [extracellular space] <=> sodium [cytosol] + trans 4 hydroxy l proline c5h9no3 [extracellular space]
   Genes: Slc1a4

8. Transport of trans-4-hydroxy-L-proline
   trans 4 hydroxy l proline c5h9no3 [extracellular space] <=> trans 4 hydroxy l proline c5h9no3 [mitochondrion]

9. 5-Methyltetrahydrofolate transport via receptor binding and protolysis
   5-methyltetrahydrofolate [extracellular space] <=> 5-methyltetrahydrofolate [cytosol]
   Genes: Folr1

10. 5-methyltetrahydrofolate transport via anion exchange
   hydroxide ion ho [cytosol] + 5-methyltetrahydrofolate [extracellular space] <=> 5-methyltetrahydrofolate [cytosol] + hydroxide ion ho [extracellular space]
   Genes: Slc19a1

11. folate transport via anion exchange
   hydroxide ion ho [cytosol] + folate [extracellular space] <=> hydroxide ion ho [extracellular space] + folate [cytosol]
   Genes: Slc19a1

12. Folate Transport by ABCa11
   atp c10h12n5o13p3 [cytosol] + h2o [cytosol] + folate [cytosol] => H+ [cytosol] + phosphate [cytosol] + adp c10h12n5o10p2 [cytosol] + folate [extracellular space]
   Genes: Abcc1 or Abcc2 or Abcb4 or Abcc4 or Abcc5 or Abcg2

13. Transport of 5-oxoprolinate
   2 sodium [extracellular space] + 5-oxoproline [extracellular space] <=> 5-oxoproline [cytosol] + 2 sodium [cytosol]

14. 4-aminobutyrate reversible transport in via proton symport
   H+ [extracellular space] + 4-aminobutanoate [extracellular space] <=> H+ [cytosol] + 4-aminobutanoate [cytosol]
   Genes: LOC100765800 or LOC100766093

15. acetyl-coa transport
   acetyl-coa [cytosol] <=> acetyl-coa [Golgi apparatus]
   Genes: Slc33a1

16. acetone transport via proton symport
   H+ [extracellular space] + Acetone [extracellular space] <=> H+ [cytosol] + Acetone [cytosol]
   Genes: Slc16a1 or Slc16a3 or Slc16a7

17. adenine reversible transport, cytosol
   adenine [extracellular space] <=> adenine [cytosol]
   Genes: Slc29a2 or LOC100754792

18. adenosine facilated transport in cytosol
   adenosine [extracellular space] <=> adenosine [cytosol]
   Genes: Slc29a2 or LOC100754792

19. 1-Alkyl 2-Acylglycerol 3-Phosphocholine Transport
   atp c10h12n5o13p3 [cytosol] + h2o [cytosol] + 1-alkyl 2-lysoglycerol 3-phosphocholine [cytosol] => H+ [cytosol] + phosphate [cytosol] + adp c10h12n5o10p2 [cytosol] + 1-alkyl 2-lysoglycerol 3-phosphocholine [extracellular space]
   Genes: Abcb4 or Abca1 or Atp8b1 or Atp8b2 or Atp10a

20. fatty acid transport via diffusion
   arachidic acid [extracellular space] <=> arachidic acid [cytosol]
   Genes: Slc27a1 or Slc27a4 or Cd36

21. diffusion of aspartate into blood
   l-aspartate(1-) [cytosol] <=> l-aspartate(1-) [extracellular space]

22. B-alanine secretion via secretory vesicle (ATP driven)
   atp c10h12n5o13p3 [cytosol] + h2o [cytosol] + 3 beta-alanine [cytosol] => H+ [cytosol] + phosphate [cytosol] + adp c10h12n5o10p2 [cytosol] + 3 beta-alanine [extracellular space]
   Genes: Slc32a1

23. BiGGEx09
   hyaluronan [extracellular space] => hyaluronan [cytosol]

24. Biotin reversible transport via proton symport
   H+ [extracellular space] + biotin [extracellular space] <=> H+ [cytosol] + biotin [cytosol]
   Genes: Slc16a1

25. Biotin transport via sodium symport
   atp c10h12n5o13p3 [cytosol] + h2o [cytosol] + 2 sodium [extracellular space] + biotin [extracellular space] => H+ [cytosol] + phosphate [cytosol] + adp c10h12n5o10p2 [cytosol] + 2 sodium [cytosol] + biotin [cytosol]
   Genes: Slc5a6

26. cAMP transport (ATP-dependent)
   atp c10h12n5o13p3 [cytosol] + h2o [cytosol] + camp c10h11n5o6p [cytosol] => H+ [cytosol] + phosphate [cytosol] + adp c10h12n5o10p2 [cytosol] + camp c10h11n5o6p [extracellular space]
   Genes: Abcc4 or Abcc5

27. Transport of 11-Cis-Eicosenoate, Active
   atp c10h12n5o13p3 [cytosol] + h2o [cytosol] + 11-cis-eicosenoate [extracellular space] => H+ [cytosol] + phosphate [cytosol] + adp c10h12n5o10p2 [cytosol] + 11-cis-eicosenoate [cytosol]
   Genes: Slc27a1 or Slc27a2 or Slc27a3 or Slc27a4 or Slc27a5 or Slc27a6

28. HMR 0292
   11-cis-eicosenoate [extracellular space] <=> 11-cis-eicosenoate [cytosol]
   Genes: Slc27a6 or Fabp3 or Slc27a1 or Cd36 or Slc27a3 or LOC100754451 or Fabp1 or Fabp7 or Fabp5 or Slc27a4 or Fabp6 or Fabp4 or Fabp12 or Fabp9

29. Transport by Ent1/Ent2 into Extracellular Space
   7,8-dihydrobiopterin [extracellular space] <=> 7,8-dihydrobiopterin [cytosol]
   Genes: Slc29a2 or LOC100754792

30. Transport of 5-S-Glutathionyl-Dopamine
   atp c10h12n5o13p3 [cytosol] + h2o [cytosol] + 5-s-glutathionyl-dopamine [cytosol] => H+ [cytosol] + phosphate [cytosol] + adp c10h12n5o10p2 [cytosol] + 5-s-glutathionyl-dopamine [extracellular space]
   Genes: Ralbp1 or Abcc1

31. Transport of 5-S-Glutathionyl-L-Dopa
   atp c10h12n5o13p3 [cytosol] + h2o [cytosol] + 5-s-glutathionyl-l-dopa [cytosol] => H+ [cytosol] + phosphate [cytosol] + adp c10h12n5o10p2 [cytosol] + 5-s-glutathionyl-l-dopa [extracellular space]
   Genes: Ralbp1 or Abcc1

32. Transport (ATP-Dependent) into Extracellular Space
   atp c10h12n5o13p3 [cytosol] + h2o [cytosol] + 18r-hepe [cytosol] => H+ [cytosol] + phosphate [cytosol] + adp c10h12n5o10p2 [cytosol] + 18r-hydroxy-5z,8z,11z,14z,16e-eicosapentaenoic acid [extracellular space]
   Genes: Abcc4 or Abcc1

33. cGMP transport (ATP-dependent)
   atp c10h12n5o13p3 [cytosol] + h2o [cytosol] + 3',5'-cyclic gmp [cytosol] => H+ [cytosol] + phosphate [cytosol] + adp c10h12n5o10p2 [cytosol] + 3',5'-cyclic gmp [extracellular space]
   Genes: Abcc4 or Abcc5

34. ABC bile acid transporter
   atp c10h12n5o13p3 [cytosol] + h2o [cytosol] + cholate c [cytosol] => H+ [cytosol] + phosphate [cytosol] + adp c10h12n5o10p2 [cytosol] + cholate c [extracellular space]
   Genes: Abcc3 or Abcb11

35. hydrolysis of cholesterol ester by cholesterol esterase, EC 3.1.1.13
   h2o + cholesterol ester => H+ + chsterol c + rtotal c  (extracellular space)
   Genes: Lipa

36. Choline uniport
   H+ [cytosol] + choline c5h14no [extracellular space] <=> H+ [extracellular space] + choline c5h14no [cytosol]
   Genes: Slc22a2 or Slc44a2

37. citrate transport via sodium symport
   4 sodium [extracellular space] + citrate [extracellular space] <=> citrate [cytosol] + 4 sodium [cytosol]
   Genes: Slc13a5

38. CO2 transporter via diffusion
   co2 [extracellular space] <=> co2 [cytosol]
   Genes: Aqp1

39. CO transporter via diffusion
   carbon monoxide [cytosol] <=> carbon monoxide [extracellular space]

40. chondroitin sulfate A transport, golgi to extracellular
   chondroitin sulfate a (galnac4s-glca) proteoglycan [Golgi apparatus] => chondroitin sulfate a (galnac4s-glca) proteoglycan [extracellular space]

41. chondroitin sulfate C transport, golgi to extracellular
   chondroitin sulfate c (galnac6s-glca) proteoglycan [Golgi apparatus] => chondroitin sulfate c (galnac6s-glca) proteoglycan [extracellular space]

42. chondroitin sulfate D transport, golgi to extracellular
   chondroitin sulfate d (glcnac6s-glca2s) proteoglycan [Golgi apparatus] => chondroitin sulfate d (glcnac6s-glca2s) proteoglycan [extracellular space]

43. chondroitin sulfate E transport, golgi to extracellular
   chondroitin sulfate e (galnac4,6dis-glca) proteoglycan [Golgi apparatus] => chondroitin sulfate e (galnac4,6dis-glca) proteoglycan [extracellular space]

44. L-cystine/L-glutamate exchanger
   l-glutamate(1-) [cytosol] + l-cystine [extracellular space] <=> l-cystine [cytosol] + l-glutamate(1-) [extracellular space]
   Genes: Slc7a11 and Slc3a2

45. cytidine facilated transport in cytosol
   cytidine [extracellular space] <=> cytidine [cytosol]
   Genes: Slc29a2 or LOC100754792

46. cytidine transport in via sodium symport
   sodium [extracellular space] + cytidine [extracellular space] => sodium [cytosol] + cytidine [cytosol]
   Genes: LOC100751684 or LOC100758335

47. deoxyadenosine transport via diffusion
   deoxyadenosine [extracellular space] <=> deoxyadenosine [cytosol]
   Genes: Slc29a2

48. deoxyinosine transport via diffusion
   deoxyinosine [extracellular space] <=> deoxyinosine [cytosol]
   Genes: Slc29a2

49. D-lactate transport via proton symport
   H+ [extracellular space] + (r)-lactate [extracellular space] <=> H+ [cytosol] + (r)-lactate [cytosol]
   Genes: Slc16a7 or Slc16a8 or Slc16a1 or Slc16a3

50. fatty acid transport via diffusion
   13z)-13-docosenoic acid [extracellular space] <=> 13z)-13-docosenoic acid [cytosol]
   Genes: Slc27a1 or Slc27a2 or Slc27a3 or Slc27a4 or Slc27a5 or Slc27a6

51. Dopamine 3-O-Glucuronide Transport
   atp c10h12n5o13p3 [cytosol] + h2o [cytosol] + dopamine-3-o-glucuronide [cytosol] => H+ [cytosol] + phosphate [cytosol] + adp c10h12n5o10p2 [cytosol] + dopamine-3-o-glucuronide [extracellular space]
   Genes: Abcc1 or Abcc10

52. Dopamine 4-O-Glucuronide Transport
   atp c10h12n5o13p3 [cytosol] + h2o [cytosol] + dopamine-4-o-glucuronide [cytosol] => H+ [cytosol] + phosphate [cytosol] + adp c10h12n5o10p2 [cytosol] + dopamine-4-o-glucuronide [extracellular space]
   Genes: Abcc1 or Abcc10

53. EDRxns036
   (5z,9e,14z)-(8xi,11r,12s)-11,12-epoxy-8-hydroxyicosa-5,9,14-trienoate [cytosol] <=> (5z,9e,14z)-(8xi,11r,12s)-11,12-epoxy-8-hydroxyicosa-5,9,14-trienoate [extracellular space]
   Genes: Slc27a1

54. estrone 3-sulfate transport via bicarbonate countertransport
   bicarbonate [cytosol] + estrone 3-sulfate [extracellular space] <=> bicarbonate [extracellular space] + estrone 3-sulfate [cytosol]
   Genes: LOC100771487 or Slco1b3 or LOC100771780 or Slco4c1 or Slco2b1 or Slco1c1 or Slco3a1 or Slco4a1

55. Cholic acid 3-sulfate transport via bicarbonate countertransport
   bicarbonate [cytosol] + cholic acid 3-sulfate [extracellular space] <=> bicarbonate [extracellular space] + cholic acid 3-sulfate [cytosol]
   Genes: Slco1b3

56. Cholic acid 3-sulfate ABC bile acid transporter
   atp c10h12n5o13p3 [cytosol] + h2o [cytosol] + cholic acid 3-sulfate [cytosol] => H+ [cytosol] + phosphate [cytosol] + adp c10h12n5o10p2 [cytosol] + cholic acid 3-sulfate [extracellular space]
   Genes: Abcc3 or Abcc4 or Abcc2 or Abcg2

57. Deoxycholic acid 3-sulfate transport via bicarbonate countertransport
   bicarbonate [cytosol] + deoxycholic acid 3-sulfate [extracellular space] <=> bicarbonate [extracellular space] + deoxycholic acid 3-sulfate [cytosol]
   Genes: Slco1b3

58. Deoxycholic acid 3-sulfate ABC bile acid transporter
   atp c10h12n5o13p3 [cytosol] + h2o [cytosol] + deoxycholic acid 3-sulfate [cytosol] => H+ [cytosol] + phosphate [cytosol] + adp c10h12n5o10p2 [cytosol] + deoxycholic acid 3-sulfate [extracellular space]
   Genes: Abcc3 or Abcc4 or Abcc2 or Abcg2

59. estradiol glucuronide transport via bicarbonate countertransport
   bicarbonate [cytosol] + 17beta-estradiol 3-glucosiduronic acid [extracellular space] <=> bicarbonate [extracellular space] + 17beta-estradiol 3-glucosiduronic acid [cytosol]
   Genes: Slco1b3 or Slco4a1 or Slco1c1

60. 17-beta-D-glucuronide transport (ATP-dependent)
   atp c10h12n5o13p3 [cytosol] + h2o [cytosol] + 17beta-estradiol 3-glucosiduronic acid [cytosol] => H+ [cytosol] + phosphate [cytosol] + adp c10h12n5o10p2 [cytosol] + 17beta-estradiol 3-glucosiduronic acid [extracellular space]
   Genes: Abcc4 or Abcc1 or Abcc2 or Abcc3

61. Glycocholic acid 3-sulfate transport via bicarbonate countertransport
   bicarbonate [cytosol] + glycocholic acid 3-sulfate [extracellular space] <=> bicarbonate [extracellular space] + glycocholic acid 3-sulfate [cytosol]
   Genes: Slco1b3

62. Glycocholic acid 3-sulfate ABC bile acid transporter
   atp c10h12n5o13p3 [cytosol] + h2o [cytosol] + glycocholic acid 3-sulfate [cytosol] => H+ [cytosol] + phosphate [cytosol] + adp c10h12n5o10p2 [cytosol] + glycocholic acid 3-sulfate [extracellular space]
   Genes: Abcc3 or Abcc4 or Abcc2 or Abcg2

63. Glycochenodeoxycholic acid 3-sulfate via bicarbonate countertransport
   bicarbonate [cytosol] + glycochenodeoxycholic acid 3-sulfate [extracellular space] <=> bicarbonate [extracellular space] + glycochenodeoxycholic acid 3-sulfate [cytosol]
   Genes: Slco1b3

64. Glycochenodeoxycholic acid 3-sulfate ABC bile acid transporter
   atp c10h12n5o13p3 [cytosol] + h2o [cytosol] + glycochenodeoxycholic acid 3-sulfate [cytosol] => H+ [cytosol] + phosphate [cytosol] + adp c10h12n5o10p2 [cytosol] + glycochenodeoxycholic acid 3-sulfate [extracellular space]
   Genes: Abcc3 or Abcc4 or Abcc2 or Abcg2

65. Glycodeoxycholic acid 3-sulfate via bicarbonate countertransport
   bicarbonate [cytosol] + glycodeoxycholic acid 3-sulfate [extracellular space] <=> bicarbonate [extracellular space] + glycodeoxycholic acid 3-sulfate [cytosol]
   Genes: Slco1b3

66. Glycodeoxycholic acid 3-sulfate ABC bile acid transporter
   atp c10h12n5o13p3 [cytosol] + h2o [cytosol] + glycodeoxycholic acid 3-sulfate [cytosol] => H+ [cytosol] + phosphate [cytosol] + adp c10h12n5o10p2 [cytosol] + glycodeoxycholic acid 3-sulfate [extracellular space]
   Genes: Abcc3 or Abcc4 or Abcc2 or Abcg2

67. Glycoursodeoxycholic acid 3-sulfate via bicarbonate countertransport
   bicarbonate [cytosol] + glycoursodeoxycholic acid 3-sulfate [extracellular space] <=> bicarbonate [extracellular space] + glycoursodeoxycholic acid 3-sulfate [cytosol]
   Genes: Slco1b3

68. Glycoursodeoxycholic acid 3-sulfate ABC bile acid transporter
   atp c10h12n5o13p3 [cytosol] + h2o [cytosol] + glycoursodeoxycholic acid 3-sulfate [cytosol] => H+ [cytosol] + phosphate [cytosol] + adp c10h12n5o10p2 [cytosol] + glycoursodeoxycholic acid 3-sulfate [extracellular space]
   Genes: Abcc3 or Abcc4 or Abcc2 or Abcg2

69. Lithocholic acid 3-sulfate transport via bicarbonate countertransport
   bicarbonate [cytosol] + lithocholic acid 3-sulfate [extracellular space] <=> bicarbonate [extracellular space] + lithocholic acid 3-sulfate [cytosol]
   Genes: Slco1b3

70. prostaglandin transport via bicarbonate countertransport
   bicarbonate [cytosol] + prostaglandin e1 [extracellular space] <=> bicarbonate [extracellular space] + prostaglandin e1 [cytosol]
   Genes: Slco3a1 or Slco2a1

71. prostaglandin transport via bicarbonate countertransport
   bicarbonate [cytosol] + prostaglandin e2 [extracellular space] <=> bicarbonate [extracellular space] + prostaglandin e2 [cytosol]
   Genes: LOC100771487 or LOC100771780 or Slco1b3 or Slco4a1 or Slco2b1 or Slco3a1 or Slco2a1

72. Taurocholic acid 3-sulfate transport via bicarbonate countertransport
   bicarbonate [cytosol] + taurocholic acid 3-sulfate [extracellular space] <=> bicarbonate [extracellular space] + taurocholic acid 3-sulfate [cytosol]
   Genes: Slco1b3

73. Taurochenodeoxycholic acid 3-sulfate transport via bicarbonate countertransport
   bicarbonate [cytosol] + taurochenodeoxycholic acid 3-sulfate [extracellular space] <=> bicarbonate [extracellular space] + taurochenodeoxycholic acid 3-sulfate [cytosol]
   Genes: Slco1b3

74. taurocholate transport via bicarbonate countertransport
   bicarbonate [cytosol] + taurocholic acid c26h45no7s [extracellular space] <=> bicarbonate [extracellular space] + taurocholic acid c26h45no7s [cytosol]
   Genes: LOC100771487 or LOC100771780 or Slco1b3 or Slco2b1 or Slco4a1

75. Taurodeoxycholic acid 3-sulfate transport via bicarbonate countertransport
   bicarbonate [cytosol] + taurodeoxycholic acid 3-sulfate [extracellular space] <=> bicarbonate [extracellular space] + taurodeoxycholic acid 3-sulfate [cytosol]
   Genes: Slco1b3

76. T4 transport via bicarbonate countertransport
   bicarbonate [cytosol] + l-thyroxine [extracellular space] <=> bicarbonate [extracellular space] + l-thyroxine [cytosol]
   Genes: LOC100771487 or LOC100771780 or Slco1b3 or Slco1c1 or Slco2b1 or Slco4a1

77. T3 transport via bicarbonate countertransport
   bicarbonate [cytosol] + triiodothyronine [extracellular space] <=> bicarbonate [extracellular space] + triiodothyronine [cytosol]
   Genes: LOC100771487 or LOC100771780 or Slco1b3 or Slco4a1 or Slco4c1 or Slco1c1

78. Tauroursodeoxycholic acid 3-sulfate transport via bicarbonate countertransport
   bicarbonate [cytosol] + tauroursodeoxycholic acid 3-sulfate [extracellular space] <=> bicarbonate [extracellular space] + tauroursodeoxycholic acid 3-sulfate [cytosol]
   Genes: Slco1b3

79. Ursodeoxycholic acid 3-sulfate transport via bicarbonate countertransport
   bicarbonate [cytosol] + ursodeoxycholic acid 3-sulfate [extracellular space] <=> bicarbonate [extracellular space] + ursodeoxycholic acid 3-sulfate [cytosol]
   Genes: Slco1b3

80. Resistance-Nodulation-Cell Division (RND) TCDB:2.A.60.1.14
   bicarbonate [cytosol] + ursodeoxycholate [extracellular space] + glutathionyl-leuc4 [cytosol] <=> bicarbonate [extracellular space] + ursodeoxycholate [cytosol] + glutathionyl-leuc4 [extracellular space]
   Genes: LOC100771780

81. Transport of Bile Acid, Ursodeoxycholate, Active Transport
   atp c10h12n5o13p3 [cytosol] + h2o [cytosol] + ursodeoxycholate [cytosol] => H+ [cytosol] + phosphate [cytosol] + adp c10h12n5o10p2 [cytosol] + ursodeoxycholate [extracellular space]
   Genes: Abcc3 or Abcb11 or Abcc2 or Abcc4

82. Ursodeoxycholic acid transport via sodium cotransport
   2 sodium [extracellular space] + ursodeoxycholate [extracellular space] => 2 sodium [cytosol] + ursodeoxycholate [cytosol]
   Genes: Slc10a1 or Slc10a2

83. Resistance-Nodulation-Cell Division (RND) TCDB:2.A.60.1.14
   bicarbonate [cytosol] + ursodeoxycholate [extracellular space] + s-glutathionyl-2-4-dinitrobenzene [cytosol] <=> bicarbonate [extracellular space] + ursodeoxycholate [cytosol] + s-glutathionyl-2-4-dinitrobenzene [extracellular space]
   Genes: LOC100771780

84. Resistance-Nodulation-Cell Division (RND) TCDB:2.A.60.1.14
   bicarbonate [cytosol] + ursodeoxycholate [extracellular space] + s-glutathionyl-ethacrynic-acid [cytosol] <=> bicarbonate [extracellular space] + ursodeoxycholate [cytosol] + s-glutathionyl-ethacrynic-acid [extracellular space]
   Genes: LOC100771780

85. Ursodeoxycholic acid 3-sulfate ABC bile acid transporter
   atp c10h12n5o13p3 [cytosol] + h2o [cytosol] + ursodeoxycholic acid 3-sulfate [cytosol] => H+ [cytosol] + phosphate [cytosol] + adp c10h12n5o10p2 [cytosol] + ursodeoxycholic acid 3-sulfate [extracellular space]
   Genes: Abcc3 or Abcc4 or Abcc2 or Abcg2

86. Tauroursodeoxycholic acid 3-sulfate ABC bile acid transporter
   atp c10h12n5o13p3 [cytosol] + h2o [cytosol] + tauroursodeoxycholic acid 3-sulfate [cytosol] => H+ [cytosol] + phosphate [cytosol] + adp c10h12n5o10p2 [cytosol] + tauroursodeoxycholic acid 3-sulfate [extracellular space]
   Genes: Abcc3 or Abcc4 or Abcc2 or Abcg2

87. Organic anion transporter 5 Utilized transport
   triiodothyronine [extracellular space] <=> triiodothyronine [cytosol]
   Genes: LOC100758921 or Slc16a2

88. T4 transport via facilitated diffusion
   l-thyroxine [extracellular space] <=> l-thyroxine [cytosol]
   Genes: Slc16a2

89. Taurodeoxycholic acid 3-sulfate ABC bile acid transporter
   atp c10h12n5o13p3 [cytosol] + h2o [cytosol] + taurodeoxycholic acid 3-sulfate [cytosol] => H+ [cytosol] + phosphate [cytosol] + adp c10h12n5o10p2 [cytosol] + taurodeoxycholic acid 3-sulfate [extracellular space]
   Genes: Abcc3 or Abcc4 or Abcc2 or Abcg2

90. ABC bile acid transporter
   atp c10h12n5o13p3 [cytosol] + h2o [cytosol] + taurocholic acid c26h45no7s [cytosol] => H+ [cytosol] + phosphate [cytosol] + adp c10h12n5o10p2 [cytosol] + taurocholic acid c26h45no7s [extracellular space]
   Genes: Abcb11 or Abcc3

91. Taurochenodeoxycholic acid 3-sulfate ABC bile acid transporter
   atp c10h12n5o13p3 [cytosol] + h2o [cytosol] + taurochenodeoxycholic acid 3-sulfate [cytosol] => H+ [cytosol] + phosphate [cytosol] + adp c10h12n5o10p2 [cytosol] + taurochenodeoxycholic acid 3-sulfate [extracellular space]
   Genes: Abcc3 or Abcc4 or Abcc2 or Abcg2

92. Taurocholic acid 3-sulfate ABC bile acid transporter
   atp c10h12n5o13p3 [cytosol] + h2o [cytosol] + taurocholic acid 3-sulfate [cytosol] => H+ [cytosol] + phosphate [cytosol] + adp c10h12n5o10p2 [cytosol] + taurocholic acid 3-sulfate [extracellular space]
   Genes: Abcc3 or Abcc4 or Abcc2 or Abcg2

93. prostaglandine E2 transport (ATP-dependent)
   atp c10h12n5o13p3 [cytosol] + h2o [cytosol] + prostaglandin e2 [cytosol] => H+ [cytosol] + phosphate [cytosol] + adp c10h12n5o10p2 [cytosol] + prostaglandin e2 [extracellular space]
   Genes: Abcc4

94. prostaglandine E1 transport (ATP-dependent)
   atp c10h12n5o13p3 [cytosol] + h2o [cytosol] + prostaglandin e1 [cytosol] => H+ [cytosol] + phosphate [cytosol] + adp c10h12n5o10p2 [cytosol] + prostaglandin e1 [extracellular space]
   Genes: Abcc4

95. Lithocholic acid 3-sulfate ABC bile acid transporter
   atp c10h12n5o13p3 [cytosol] + h2o [cytosol] + lithocholic acid 3-sulfate [cytosol] => H+ [cytosol] + phosphate [cytosol] + adp c10h12n5o10p2 [cytosol] + lithocholic acid 3-sulfate [extracellular space]
   Genes: Abcc3 or Abcc4 or Abcc2 or Abcg2

96. Estrone-Sulphate Transport by ABCa8
   atp c10h12n5o13p3 [cytosol] + h2o [cytosol] + estrone 3-sulfate [extracellular space] => H+ [cytosol] + phosphate [cytosol] + adp c10h12n5o10p2 [cytosol] + estrone 3-sulfate [cytosol]
   Genes: LOC100773221

97. ethanol reversible transport
   ethanol [extracellular space] <=> ethanol [cytosol]

98. fatty acid electroneutral transport
   sodium [cytosol] + hexadecanoate (n-c16:0) [cytosol] <=> sodium [extracellular space] + hexadecanoate (n-c16:0) [extracellular space]
   Genes: Slc27a3 or Slc27a4 or Slc27a1 or Slc27a2 or Slc27a5 or Slc27a6

99. fatty acid electroneutral transport
   sodium [cytosol] + octadecenoate (n-c18:1) [cytosol] <=> sodium [extracellular space] + octadecenoate (n-c18:1) [extracellular space]
   Genes: Slc27a3 or Slc27a4 or Slc27a1 or Slc27a2 or Slc27a5 or Slc27a6

100. fatty acid electroneutral transport
   sodium [cytosol] + octadecanoate (n-c18:0) [cytosol] <=> sodium [extracellular space] + octadecanoate (n-c18:0) [extracellular space]
   Genes: Slc27a3 or Slc27a4 or Slc27a1 or Slc27a2 or Slc27a5 or Slc27a6

101. fatty acid electroneutral transport
   sodium [cytosol] + adrenic acid [cytosol] <=> sodium [extracellular space] + adrenic acid [extracellular space]
   Genes: Slc27a3 or Slc27a4 or Slc27a1 or Slc27a2 or Slc27a5 or Slc27a6

102. fatty acid electroneutral transport
   sodium [cytosol] + cervonic acid, c22:6 n-3 [cytosol] <=> sodium [extracellular space] + cervonic acid, c22:6 n-3 [extracellular space]
   Genes: Slc27a3 or Slc27a4 or Slc27a1 or Slc27a2 or Slc27a5 or Slc27a6

103. fatty acid electroneutral transport
   sodium [cytosol] + lignoceric acid [cytosol] <=> sodium [extracellular space] + lignoceric acid [extracellular space]
   Genes: Slc27a3 or Slc27a4 or Slc27a1 or Slc27a2 or Slc27a5 or Slc27a6

104. Lignocerate Transport by FATP
   atp c10h12n5o13p3 [cytosol] + CoA [cytosol] + lignoceric acid [extracellular space] => amp c10h12n5o7p [cytosol] + diphosphate [cytosol] + Lignoceroyl coenzyme A [cytosol]
   Genes: Slc27a1 or Slc27a2

105. FMNALKPle
   h2o + fmn c17h19n4o9p => phosphate + riboflavin c17h20n4o6  (extracellular space)
   Genes: Acp1 or LOC100751774

106. riboflavin transport (ATP dependent)
   atp c10h12n5o13p3 [cytosol] + h2o [cytosol] + riboflavin c17h20n4o6 [extracellular space] => H+ [cytosol] + phosphate [cytosol] + adp c10h12n5o10p2 [cytosol] + riboflavin c17h20n4o6 [cytosol]
   Genes: Slc52a3

107. blood group intracellular transport
   (gal)4 (glc)1 (glcnac)2 (lfuc)1 (cer)1 (14) [extracellular space] <=> (gal)4 (glc)1 (glcnac)2 (lfuc)1 (cer)1 (14) [cytosol]

108. galactose transport (uniport)
   d-galactose [extracellular space] <=> d-galactose [cytosol]
   Genes: Slc2a1 or Slc2a2 or LOC100770570 or Slc2a8 or Slc2a10

109. Transport of Galactitol
   galactitol [cytosol] <=> galactitol [extracellular space]

110. glucose transport (uniport), cytosolic
   d-glucose [extracellular space] => d-glucose [cytosol]
   Genes: Slc2a1 or Slc2a2 or LOC100770570 or Slc2a4 or Slc2a6 or LOC100773299 or Slc2a8 or Slc2a9 or Slc2a10 or Slc2a12

111. glucose transport in via proton symport, cytosolic
   H+ [extracellular space] + d-glucose [extracellular space] <=> H+ [cytosol] + d-glucose [cytosol]
   Genes: LOC100750542

112. L-glutamate secretion via secretory vesicle (ATP driven), EC 3.6.3.21
   atp c10h12n5o13p3 [cytosol] + h2o [cytosol] + l-glutamate(1-) [cytosol] => H+ [cytosol] + phosphate [cytosol] + adp c10h12n5o10p2 [cytosol] + l-glutamate(1-) [extracellular space]

113. L-glycerate export
   (s)-glycerate [cytosol] => (s)-glycerate [extracellular space]

114. gq1b hs transport
   gq1b [cytosol] <=> gq1b [extracellular space]

115. guanosine facilated transport in cytosol
   guanosine [extracellular space] <=> guanosine [cytosol]
   Genes: Slc29a2 or LOC100754792

116. guanosine transport in via sodium (1:2) symport
   2 sodium [extracellular space] + guanosine [extracellular space] => 2 sodium [cytosol] + guanosine [cytosol]
   Genes: LOC100758335

117. Guanine transport
   guanine [extracellular space] <=> guanine [cytosol]
   Genes: Slc29a2 or LOC100754792

118. H2O transport via diffusion
   h2o [extracellular space] <=> h2o [cytosol]
   Genes: LOC100752599 or Aqp4 or Aqp10 or Aqp11 or Aqp9 or Aqp1 or Aqp7 or Aqp3 or Aqp8 or Aqp5 or Aqp2 or Aqp6 or Mip

119. HMR 0261
   atp c10h12n5o13p3 [cytosol] + h2o [cytosol] + vaccenic acid [cytosol] => H+ [cytosol] + phosphate [cytosol] + adp c10h12n5o10p2 [cytosol] + vaccenic acid [extracellular space]
   Genes: Abca1

120. HMR 0317
   atp c10h12n5o13p3 [cytosol] + h2o [cytosol] + behenate, docosanoate [cytosol] => H+ [cytosol] + phosphate [cytosol] + adp c10h12n5o10p2 [cytosol] + behenate, docosanoate [extracellular space]
   Genes: Abca1

121. HMR 0415
   atp c10h12n5o13p3 [cytosol] + h2o [cytosol] + adrenic acid [cytosol] => H+ [cytosol] + phosphate [cytosol] + adp c10h12n5o10p2 [cytosol] + adrenic acid [extracellular space]
   Genes: Abca1

122. HMR 0770
   d-glucosyl-n-acylsphingosine [cytosol] <=> d-glucosyl-n-acylsphingosine [extracellular space]
   Genes: Gltp

123. Endocytosis of Glucosylceramide
   h2o [lysosome] + ATP [lysosome] + d-glucosyl-n-acylsphingosine [extracellular space] => H+ [lysosome] + ADP [lysosome] + phosphate [lysosome] + d-glucosyl-n-acylsphingosine [lysosome]

124. heparan sulfate transport, golgi to extracellular
   heparan sulfate proteoglycan [Golgi apparatus] => heparan sulfate proteoglycan [extracellular space]

125. Hypoxanthine transport
   hypoxanthine [extracellular space] <=> hypoxanthine [cytosol]
   Genes: Slc29a2 or LOC100754792

126. L-iduronate transport, extracellular
   l-iduronate [extracellular space] <=> l-iduronate [cytosol]

127. Transport of Indole-3-Acetate
   indole 3 acetate c10h8no2 [cytosol] <=> indole 3 acetate c10h8no2 [extracellular space]

128. Inosine transport (diffusion)
   inosine [extracellular space] <=> inosine [cytosol]
   Genes: Slc29a2 or LOC100754792

129. K+-Cl- cotransporter (NH4+)
   ammonium [extracellular space] + chloride [extracellular space] <=> ammonium [cytosol] + chloride [cytosol]
   Genes: Slc12a4 or Slc12a7 or Slc12a6 or Slc12a5

130. glycine reversible transport via sodium and chloride symport (2:1:1)
   glycine [extracellular space] + 2 sodium [extracellular space] + chloride [extracellular space] <=> glycine [cytosol] + 2 sodium [cytosol] + chloride [cytosol]
   Genes: (Slc6a18 and Cltrn) or (Slc6a18 and Ace2) or Slc6a9

131. K+-Cl- cotransport
   potassium [extracellular space] + chloride [extracellular space] <=> potassium [cytosol] + chloride [cytosol]
   Genes: Slc12a7 or Slc12a5 or Slc12a6 or Slc12a4

132. Na+-K+-Cl- cotransport (NH4+)
   ammonium [extracellular space] + sodium [extracellular space] + 2 chloride [extracellular space] <=> ammonium [cytosol] + sodium [cytosol] + 2 chloride [cytosol]
   Genes: Slc12a1 or Slc12a2

133. Na+-K+-Cl- cotransport
   sodium [extracellular space] + potassium [extracellular space] + 2 chloride [extracellular space] <=> sodium [cytosol] + potassium [cytosol] + 2 chloride [cytosol]
   Genes: Slc12a1 or Slc12a2

134. Amino Acid-Polyamine-Organocation (APC) TCDB:2.A.3.8.1
   l-glutamine [cytosol] + glycine [extracellular space] <=> glycine [cytosol] + l-glutamine [extracellular space]
   Genes: Slc7a5

135. L-alanine/L-glutamine Na-dependent exchange (Gln-L in)
   l-alanine [cytosol] + sodium [extracellular space] + l-glutamine [extracellular space] => l-glutamine [cytosol] + sodium [cytosol] + l-alanine [extracellular space]
   Genes: Slc1a5

136. L-alanine/L-asparagine Na-dependent exchange (Ala-L in)
   l-asparagine [cytosol] + sodium [extracellular space] + l-alanine [extracellular space] => l-alanine [cytosol] + sodium [cytosol] + l-asparagine [extracellular space]
   Genes: Slc1a5

137. L-alanine/L-asparagine Na-dependent exchange (Asn-L in)
   l-alanine [cytosol] + sodium [extracellular space] + l-asparagine [extracellular space] => l-asparagine [cytosol] + sodium [cytosol] + l-alanine [extracellular space]
   Genes: Slc1a5

138. L-alanine/L-cysteine Na-dependent exchange (Ala-L in)
   l-cysteine [cytosol] + sodium [extracellular space] + l-alanine [extracellular space] => l-alanine [cytosol] + l-cysteine [extracellular space] + sodium [cytosol]
   Genes: Slc1a4 or Slc1a5

139. L-alanine/L-cysteine Na-dependent exchange (Cys-L in)
   l-alanine [cytosol] + l-cysteine [extracellular space] + sodium [extracellular space] => l-cysteine [cytosol] + sodium [cytosol] + l-alanine [extracellular space]
   Genes: Slc1a5

140. L-alanine/L-glutamine Na-dependent exchange (Ala-L in)
   l-glutamine [cytosol] + sodium [extracellular space] + l-alanine [extracellular space] => l-alanine [cytosol] + sodium [cytosol] + l-glutamine [extracellular space]
   Genes: Slc1a5

141. L-alanine/L-serine Na-dependent exchange (Ser-L in)
   l-alanine [cytosol] + sodium [extracellular space] + l-serine [extracellular space] => l-serine [cytosol] + sodium [cytosol] + l-alanine [extracellular space]
   Genes: Slc1a5

142. L-alanine/L-serine Na-dependent exchange (Ala-L in)
   l-serine [cytosol] + sodium [extracellular space] + l-alanine [extracellular space] => l-alanine [cytosol] + sodium [cytosol] + l-serine [extracellular space]
   Genes: Slc1a5

143. L-alanine/L-threonine Na-dependent exchange (Thr-L in)
   l-alanine [cytosol] + sodium [extracellular space] + l-threonine [extracellular space] => l-threonine [cytosol] + sodium [cytosol] + l-alanine [extracellular space]
   Genes: Slc1a5

144. Alanine-Sodium symporter
   sodium [extracellular space] + l-alanine [extracellular space] => l-alanine [cytosol] + sodium [cytosol]
   Genes: Slc38a1 or Slc38a2 or Slc38a4

145. Amino Acid-Polyamine-Organocation (APC) TCDB:2.A.3.8.1
   l-tryptophan [cytosol] + l-alanine [extracellular space] <=> l-alanine [cytosol] + l-tryptophan [extracellular space]
   Genes: Slc7a5